# Nitrogen metabolism - Mycobacteroides abscessus subsp. massiliense GO 06
KEGG pathway mmv00910
Organism: Mycobacteroides abscessus subsp. massiliense GO 06 (Prokaryotes > Bacteria > Actinomycetota > Mycobacteroides)
The steps and any description are KEGG's general ones. This genome's genes are matched to them by orthology.
Class: Metabolism > Energy metabolism

The biological process of the nitrogen cycle is a complex interplay among different microorganisms catalyzing different reactions, where nitrogen is found in various oxidation states ranging from +5 in nitrate to -3 in ammonia. The core nitrogen cycle involves four reduction pathways and two oxidation pathways. Nitrogen fixation is the process of reducing atmospheric molecular nitrogen to ammonia, a biologically useful reduced form incorporated into amino acids and other vital compounds. The ability of fixing atmospheric nitrogen by the nitrogenase enzyme complex is present in restricted prokaryotes (diazotrophs). The other reduction pathways are assimilatory nitrate reduction and dissimilatory nitrate reduction both for conversion to ammonia, and denitrification. Denitrification is a respiration in which nitrate or nitrite is reduced as a terminal electron acceptor under low oxygen or anoxic conditions, producing gaseous nitrogen compounds (N2, NO and N2O) to the atmosphere. The two oxidation pathways are nitrification and anaerobic ammonium oxidation (anammox). Nitrification is the oxidation of ammonia (NH3) with oxygen into nitrite followed by the oxidation of nitrite into nitrate. The first step is performed by ammonia-oxidizing microorganisms (e.g., Nitrosomonas and Nitrosococcus) and the second step by nitrite-oxidizing microorganisms (e.g., Nitrobacter). Anammox is a biochemical process of oxidizing ammonium (NH4+) into dinitrogen gas (N2) using nitrite as an electron acceptor. It occurs in the anammoxosome, a membrane bound compartment inside the cytoplasm, of anammox bacteria (e.g., Planctomycetes).

## Reactions
Nitrite => Ammonia. Ammonia + 3 NAD+ + 2 H2O <=> Nitrite + 3 NADH + 3 H+ (R00787, EC 1.7.1.15). Catalysed by nitrite reductase (NADH) large subunit: MYCMA_1937; nitrite reductase (NADH) small subunit: MYCMA_05990.
Ammonia => L-Glutamine. ATP + L-Glutamate + Ammonia <=> ADP + Orthophosphate + L-Glutamine (R00253, EC 6.3.1.2). Catalysed by glutamine synthetase: MYCMA_0997, MYCMA_1004.
L-Glutamate <=> Ammonia. L-Glutamate + NAD+ + H2O <=> 2-Oxoglutarate + Ammonia + NADH + H+ (R00243, EC 1.4.1.2). Catalysed by glutamate dehydrogenase: MYCMA_0855.
L-Glutamate <=> Ammonia. L-Glutamate + NADP+ + H2O <=> 2-Oxoglutarate + Ammonia + NADPH + H+ (R00248, EC 1.4.1.13, 1.4.1.4). Catalysed by glutamate dehydrogenase (NADP+): MYCMA_2095; glutamate synthase (NADPH) large chain: MYCMA_0057, MYCMA_08975; glutamate synthase (NADPH) small chain: gltD (MYCMA_0058).
L-Glutamine => L-Glutamate. 2 L-Glutamate + NADP+ <=> L-Glutamine + 2-Oxoglutarate + NADPH + H+ (R00114, EC 1.4.1.13). Catalysed by glutamate synthase (NADPH) large chain: MYCMA_0057, MYCMA_08975; glutamate synthase (NADPH) small chain: gltD.
CO2 => HCO3-. HCO3- + H+ <=> CO2 + H2O (R10092, EC 4.2.1.1). Catalysed by carbonic anhydrase: MYCMA_0234, MYCMA_0279, MYCMA_08730, MYCMA_1700, MYCMA_1759, MYCMA_2300.
HCO3- + Cyanate => Carbamate. Cyanate + H+ + HCO3- <=> CO2 + Carbamate (R03546, EC 4.2.1.104). Catalysed by cyanate lyase: MYCMA_0033, MYCMA_0541.
2-Nitropropane => Nitrite. Ethylnitronate + Oxygen + Reduced FMN <=> Acetaldehyde + Nitrite + FMN + H2O (R00025, EC 1.13.12.16). Catalysed by nitronate monooxygenase: MYCMA_0093, MYCMA_0897.
Formamide => Ammonia + Formate. Formamide + H2O <=> Formate + Ammonia (R00524, EC 3.5.1.49). Catalysed by formamidase: MYCMA_0300.

## Other genes on the map
MYCMA_1938: major facilitator transporter [K02575]
